Glyoxylate and dicarboxylate metabolism in Rhodopseudomonas palustris (strain HaA2)
Subsystem of Path2Models BMID000000140703, a genome-scale metabolic model of Rhodopseudomonas palustris (strain HaA2). It holds 40 reactions and 89 genes.
The model assigns no subsystems; reactions are grouped by the KEGG pathway of their KEGG reaction, so a group may be only a fragment of its pathway. Arrows are two-way because the pipeline did not curate directions.

1. isocitrate hydro-lyase (cis-aconitate-forming) (MNXR30609_i), EC 4.2.1.3
   H2O + cis-aconitate(3-) ⇌ isocitrate(3-)  (intracellular)
   Genes: RPB_0291

2. isocitrate glyoxylate-lyase (succinate-forming) (MNXR31733_i), EC 4.1.3.1
   isocitrate(3-) ⇌ succinate(2-) + glyoxylate  (intracellular)
   Genes: RPB_4199

3. L-Serine:glyoxylate aminotransferase (MNXR5465_i), EC 2.6.1.45
   L-serine + glyoxylate ⇌ glycine + 3-hydroxypyruvate  (intracellular)
   Genes: RPB_4629 or RPB_2634 or MetaCyc_GHF1_4688_MONOMER

4. 5,10-Methylenetetrahydrofolate:glycine hydroxymethyltransferase (MNXR2619_i), EC 2.1.2.1
   (6R)-5,10-methylenetetrahydrofolate + H2O + glycine ⇌ L-serine + (6S)-5,6,7,8-tetrahydrofolate  (intracellular)
   Genes: RPB_2634 or RPB_3738 or MetaCyc_GHF1_3744_MONOMER or MetaCyc_GHF1_2668_MONOMER

5. 10-Formyltetrahydrofolate amidohydrolase (MNXR2317_i), EC 3.5.1.10
   H2O + 10-formyltetrahydrofolate(2-) ⇌ H(+) + formate + (6S)-5,6,7,8-tetrahydrofolate  (intracellular)
   Genes: RPB_1145 or RPB_1577 or MetaCyc_GHF1_1163_MONOMER or MetaCyc_GHF1_1597_MONOMER

6. N,N-Dimethylformamide amidohydrolase (MNXR6622_i), EC 3.5.1.56
   H2O + N,N-dimethylformamide ⇌ formate + dimethylaminium  (intracellular)
   Genes: RPB_2052 or MetaCyc_GHF1_2075_MONOMER

7. Formamide amidohydrolase (MNXR2273_i), EC 3.5.1.49
   formamide + H2O ⇌ NH4(+) + formate  (intracellular)
   Genes: RPB_1257 or MetaCyc_GHF1_1275_MONOMER

8. Oxalate carboxy-lyase (MNXR3998_i), EC 4.1.1.2
   H(+) + oxalate(2-) ⇌ CO(2) + formate  (intracellular)
   Genes: RPB_0200 or MetaCyc_GHF1_201_MONOMER

9. Formate:NAD+ oxidoreductase (MNXR2200_i), EC 1.2.1.2
   formate + NAD(+) ⇌ NADH(2-) + CO(2)  (intracellular)
   Genes: RPB_0722 or RPB_0724 or RPB_0726 or MetaCyc_GHF1_449_MONOMER or MetaCyc_GHF1_735_MONOMER or MetaCyc_GHF1_737_MONOMER or MetaCyc_GHF1_205_MONOMER or MetaCyc_GHF1_739_MONOMER

10. glycine synthase (MNXR2758_i), EC 1.4.4.2, 1.8.1.4, 2.1.2.10
   glycine + (6S)-5,6,7,8-tetrahydrofolate + NAD(+) ⇌ NADH(2-) + CO(2) + NH4(+) + (6R)-5,10-methylenetetrahydrofolate  (intracellular)
   Genes: RPB_3739 or RPB_3738 or MetaCyc_GHF1_3783_MONOMER

11. Formate:ferricytochrome-b1 oxidoreductase (MNXR59452_i), EC 1.2.2.1
   H(+) + CO(2) + ferrocytochrome b1 ⇌ formate + ferricytochrome b1  (intracellular)
   Genes: MetaCyc_GHF1_737_MONOMER

12. N-Formyl-L-glutamate amidohydrolase (MNXR31971_i), EC 3.5.1.68
   formate + L-glutamate ⇌ N-formyl-L-glutamate(2-) + H2O  (intracellular)
   Genes: MetaCyc_GHF1_4186_MONOMER or MetaCyc_GHF1_4575_MONOMER

13. (S)-malate:NAD+ oxidoreductase (MNXR3464_i), EC 1.1.1.299, 1.1.1.37, 1.1.1.38
   H(+) + NADH(2-) + oxaloacetate ⇌ NAD(+) + (S)-malate  (intracellular)
   Genes: RPB_0281 or MetaCyc_GHF1_284_MONOMER

14. acetyl-CoA:glyoxylate C-acetyltransferase (thioester-hydrolysing, carboxymethyl-forming) (MNXR3388_i), EC 2.3.3.9, 4.1.3.2
   H2O + acetyl-CoA(4-) + glyoxylate ⇌ H(+) + CoA + (S)-malate  (intracellular)
   Genes: RPB_1395 or MetaCyc_GHF1_1413_MONOMER

15. (S)-Malate:CoA ligase (ADP-forming) (MNXR9750_i), EC 6.2.1.9
   CoA + ATP + (S)-malate ⇌ (S)-malyl-CoA + ADP + phosphate  (intracellular)
   Genes: MetaCyc_GHF1_283_MONOMER

16. (3S)-3-carboxy-3-hydroxypropanoyl-CoA glyoxylate-lyase (acetyl-CoA-forming) (MNXR7109_i), EC 4.1.3.24
   acetyl-CoA(4-) + glyoxylate ⇌ (S)-malyl-CoA  (intracellular)

17. D-Glycerate:NAD+ 2-oxidoreductase (MNXR2769_i), EC 1.1.1.26, 1.1.1.29, 1.1.1.79, 1.1.1.81
   H(+) + NADH(2-) + 3-hydroxypyruvate ⇌ D-glycerate + NAD(+)  (intracellular)
   Genes: RPB_1647 or RPB_3567 or RPB_0616

18. D-Glycerate:NADP+ 2-oxidoreductase (MNXR3016_i), EC 1.1.1.79, 1.1.1.81, 1.1.1.92
   H(+) + 3-hydroxypyruvate + NADPH ⇌ D-glycerate + NADP(+)  (intracellular)
   Genes: RPB_1647 or RPB_3567 or RPB_0616 or MetaCyc_GHF1_3611_MONOMER

19. glycolate:NADP+ oxidoreductase (MNXR2760_i), EC 1.1.1.26, 1.1.1.79
   H(+) + NADPH + glyoxylate ⇌ glycolate + NADP(+)  (intracellular)
   Genes: RPB_1647 or RPB_0616 or RPB_1827 or RPB_1828 or RPB_1829

20. Glycolate:oxygen 2-oxidoreductase (MNXR2764_i), EC 1.1.3.-, 1.1.3.15
   hydrogen peroxide + glyoxylate ⇌ glycolate + dioxygen  (intracellular)
   Genes: RPB_1827 or RPB_1828 or RPB_1829 or RPB_0616 or RPB_1647

21. Glycolate:NAD+ oxidoreductase (MNXR2759_i), EC 1.1.1.26, 1.1.1.29, 1.1.1.79
   H(+) + NADH(2-) + glyoxylate ⇌ glycolate + NAD(+)  (intracellular)
   Genes: RPB_0616 or RPB_1647 or RPB_1827 or RPB_1828 or RPB_1829 or MetaCyc_GHF1_625_MONOMER

22. 2-Phosphoglycolate phosphohydrolase (MNXR4193_i), EC 3.1.3.18
   H2O + 2-phosphonatoglycolate(3-) ⇌ glycolate + phosphate  (intracellular)
   Genes: RPB_2065 or RPB_2643 or RPB_3387 or MetaCyc_GHF1_3431_MONOMER

23. glycolate:acceptor 2-oxidoreductase (MNXR56637_i), EC 1.1.99.14
   AH2 + glyoxylate ⇌ glycolate + an oxidized electron acceptor  (intracellular)
   Genes: RPB_0616 or RPB_1647 or RPB_1827 or RPB_1828 or RPB_1829

24. meso-tartrate:NAD+ oxidoreductase (MNXR7120_i), EC 1.1.1.93, 1.3.1.7
   H(+) + NADH(2-) + 2-hydroxy-3-oxosuccinate(2-) ⇌ (2R,3S)-tartrate + NAD(+)  (intracellular)
   Genes: RPB_3626 or MetaCyc_GHF1_3670_MONOMER

25. R06180 (MNXR16467_i), EC 1.1.1.93
   H(+) + NADH(2-) + 2-hydroxy-3-oxosuccinate(2-) ⇌ NAD(+) + L-tartrate  (intracellular)
   Genes: RPB_3626 or MetaCyc_GHF1_3670_MONOMER

26. D-Ribulose 1,5-bisphosphate oxygenase (MNXR13127_i), EC 4.1.1.-, 4.1.1.39
   2 H(+) + 3-phospho-D-glycerate + 2-phosphonatoglycolate(3-) ⇌ D-ribulose 1,5-bisphosphate(4-) + dioxygen  (intracellular)
   Genes: RPB_0300 or RPB_0951 or RPB_3227 or RPB_3963 or RPB_3964 or RPB_1202

27. hydrogen-peroxide:hydrogen-peroxide oxidoreductase (MNXR1045_i), EC 1.11.1.21, 1.11.1.6
   2 H2O + dioxygen ⇌ 2 hydrogen peroxide  (intracellular)
   Genes: RPB_0721 or MetaCyc_GHF1_619_MONOMER or MetaCyc_GHF1_734_MONOMER

28. (R)-3-Hydroxybutanoyl-CoA:NADP+ oxidoreductase (MNXR11014_i), EC 1.1.1.36
   H(+) + acetoacetyl-CoA(4-) + NADPH ⇌ (R)-3-hydroxybutanoyl-CoA(4-) + NADP(+)  (intracellular)
   Genes: RPB_0508

29. (3R)-3-Hydroxybutanoyl-CoA hydro-lyase (MNXR154_i), EC 1.1.1.36, 4.2.1.55
   H2O + crotonoyl-CoA(4-) ⇌ (R)-3-hydroxybutanoyl-CoA(4-)  (intracellular)

30. L-Glutamate:ammonia ligase (ADP-forming) (MNXR32767_i), EC 6.3.1.2
   H(+) + L-glutamine zwitterion + ADP + phosphate ⇌ NH4(+) + ATP + L-glutamate  (intracellular)
   Genes: RPB_1135 or RPB_1405 or RPB_2269 or RPB_2558 or RPB_1403 or MetaCyc_GHF1_1153_MONOMER or MetaCyc_GHF1_1423_MONOMER or MetaCyc_GHF1_2298_MONOMER or MetaCyc_GHF1_2589_MONOMER

31. Glycine:2-oxoglutarate aminotransferase (MNXR33777_i), EC 2.6.1.4, 2.6.1.44
   2-oxoglutarate + glycine ⇌ glyoxylate + L-glutamate  (intracellular)
   Genes: RPB_4629

32. L-glutamate:ferredoxin oxidoreductase (transaminating) (MNXR35431_i), EC 1.4.7.1
   2 H(+) + 2 reduced ferredoxin + 2-oxoglutarate + L-glutamine zwitterion ⇌ 2 oxidized ferredoxin + 2 L-glutamate  (intracellular)
   Genes: MetaCyc_GHF1_864_MONOMER or MetaCyc_GHF1_1154_MONOMER or MetaCyc_GHF1_4590_MONOMER

33. hydroxypyruvate aldose-ketose-isomerase (MNXR3014_i), EC 5.3.1.22
   3-hydroxypyruvate ⇌ 2-hydroxy-3-oxopropanoate  (intracellular)
   Genes: RPB_3611 or MetaCyc_GHF1_3655_MONOMER

34. citrate hydro-lyase (cis-aconitate-forming) (MNXR443_i), EC 4.2.1.3, 4.2.1.4
   H2O + cis-aconitate(3-) ⇌ citrate  (intracellular)
   Genes: RPB_0291 or MetaCyc_GHF1_294_MONOMER

35. acetyl-CoA:oxaloacetate C-acetyltransferase (thioester-hydrolysing) (MNXR1298_i), EC 2.3.3.1, 2.3.3.3, 4.1.3.7
   H2O + acetyl-CoA(4-) + oxaloacetate ⇌ H(+) + CoA + citrate  (intracellular)
   Genes: RPB_2813 or RPB_0341 or MetaCyc_GHF1_2848_MONOMER

36. Acetyl-CoA:acetyl-CoA C-acetyltransferase (MNXR341_i), EC 2.3.1.16, 2.3.1.9
   CoA + acetoacetyl-CoA(4-) ⇌ 2 acetyl-CoA(4-)  (intracellular)
   Genes: RPB_0509 or RPB_1682 or RPB_1748 or RPB_2101 or RPB_2350 or RPB_4151 or RPB_4605

37. (R)-Methylmalonyl-CoA CoA-carbonylmutase (MNXR3604_i), EC 5.4.99.2
   succinyl-CoA(5-) ⇌ (R)-methylmalonyl-CoA(5-)  (intracellular)
   Genes: RPB_3536 or RPB_3538

38. Methylmalonyl-CoA epimerase (MNXR3601_i), EC 5.1.99.1
   (R)-methylmalonyl-CoA(5-) ⇌ (S)-methylmalonyl-CoA(5-)  (intracellular)
   Genes: RPB_2590

39. Propanoyl-CoA:carbon-dioxide ligase (ADP-forming) (MNXR4384_i), EC 6.4.1.3
   H(+) + (S)-methylmalonyl-CoA(5-) + ADP + phosphate ⇌ ATP + bicarbonate + propionyl-CoA(4-)  (intracellular)
   Genes: RPB_2342 or RPB_2367

40. (2S)-ethylmalonyl-CoA epimerase (MNXR61288_i), EC 5.1.99.1
   (2S)-ethylmalonyl-CoA ⇌ (S)-ethylmalonyl-CoA  (intracellular)
   Genes: RPB_2590